One subsystem of C_difficile_630 (cumbof/muODE), a genome-scale metabolic model of an organism or community that the file does not name: 24 reactions and 8 genes.

1. Succinyl-CoA:acetyl-CoA C-acyltransferase, EC 2.3.1.16, 2.3.1.9
   CoA + 3-Oxoadipyl-CoA → Acetyl-CoA + Succinyl-CoA  (cytosol)
   Genes: NC_009089_1_1085 or NC_009089_1_2769

2. Acetyl-CoA:acetyl-CoA C-acetyltransferase, EC 2.3.1.16, 2.3.1.9
   2 Acetyl-CoA ⇌ CoA + Acetoacetyl-CoA  (cytosol)
   Genes: NC_009089_1_1085 or NC_009089_1_2769

3. Acetoacetyl-CoA hydrolase, EC 3.1.2.11
   H2O + Acetoacetyl-CoA → H+ + CoA + Acetoacetate  (cytosol)
   Genes: NC_009089_1_2770 and NC_009089_1_2771

4. acetyl-CoA:propanoyl-CoA 2-C-acetyltransferase, EC 2.3.1.16, 2.3.1.9
   Acetyl-CoA + Propionyl-CoA ⇌ CoA + 2-Methylacetoacetyl-CoA  (cytosol)
   Genes: NC_009089_1_1085 or NC_009089_1_2769

5. butanoyl-CoA:acetyl-CoA C-butanoyltransferase, EC 2.3.1.16, 2.3.1.9
   Acetyl-CoA + Butyryl-CoA ⇌ CoA + 3-Oxohexanoyl-CoA  (cytosol)
   Genes: NC_009089_1_1085 or NC_009089_1_2769

6. Octanoyl-CoA:acetyl-CoA C-acyltransferase, EC 2.3.1.16, 2.3.1.9
   Acetyl-CoA + Octanoyl-CoA ⇌ CoA + 3-Oxodecanoyl-CoA  (cytosol)
   Genes: NC_009089_1_1085 or NC_009089_1_2769

7. myristoyl-CoA:acetylCoA C-myristoyltransferase, EC 2.3.1.16, 2.3.1.9
   Acetyl-CoA + Myristoyl-CoA ⇌ CoA + 3-Oxopalmitoyl-CoA  (cytosol)
   Genes: NC_009089_1_1085 or NC_009089_1_2769

8. Decanoyl-CoA:acetyl-CoA C-acyltransferase, EC 2.3.1.16, 2.3.1.9
   Acetyl-CoA + Decanoyl-CoA ⇌ CoA + 3-Oxododecanoyl-CoA  (cytosol)
   Genes: NC_009089_1_1085 or NC_009089_1_2769

9. Hexanoyl-CoA:acetyl-CoA C-acyltransferase, EC 2.3.1.16, 2.3.1.9
   Acetyl-CoA + Hexanoyl-CoA ⇌ CoA + 3-Oxooctanoyl-CoA  (cytosol)
   Genes: NC_009089_1_1085 or NC_009089_1_2769

10. rxn03796, EC 2.3.1.16, 2.3.1.9
   CoA + Benzoyl acetyl-CoA ⇌ H+ + Acetyl-CoA + Benzoyl-CoA  (cytosol)
   Genes: NC_009089_1_1085 or NC_009089_1_2769

11. Acyl-CoA:acetyl-CoA C-acyltransferase, EC 2.3.1.16, 2.3.1.9
   Acetyl-CoA + Acyl-CoA ⇌ CoA + 3-Oxoacyl-CoA  (cytosol)
   Genes: NC_009089_1_1085 or NC_009089_1_2769

12. pyruvate ferredoxin oxidoreductase, EC 1.2.7.1
   H+ + CO2 + Acetyl-CoA + 2 Reducedferredoxin ⇌ Pyruvate + CoA + 2 Oxidizedferredoxin  (cytosol)

13. PDH2, EC 1.2.7.1
   2 H+ + Pyruvate + FMN + CoA → CO2 + Acetyl-CoA + FMNH2  (cytosol)

14. Lauroyl-CoA:acetyl-CoA C-acyltransferase, EC 2.3.1.16, 2.3.1.9
   Acetyl-CoA + Lauroyl-CoA ⇌ CoA + 3-Oxotetradecanoyl-CoA  (cytosol)
   Genes: NC_009089_1_1085 or NC_009089_1_2769

15. rxn07681, EC 2.3.1.16, 2.3.1.9
   Acetyl-CoA + OPC6-CoA ⇌ CoA + 3-Oxo-OPC8-CoA  (cytosol)
   Genes: NC_009089_1_1085 or NC_009089_1_2769

16. rxn07685, EC 2.3.1.16, 2.3.1.9
   Acetyl-CoA + OPC4-CoA ⇌ CoA + 3-Oxo-OPC6-CoA  (cytosol)
   Genes: NC_009089_1_1085 or NC_009089_1_2769

17. rxn07689, EC 2.3.1.16, 2.3.1.9
   Acetyl-CoA + (+)-7-Isojasmonic acid CoA ⇌ CoA + 3-Oxo-OPC4-CoA  (cytosol)
   Genes: NC_009089_1_1085 or NC_009089_1_2769

18. rxn07727, EC 2.3.1.16, 2.3.1.9
   Acetyl-CoA + (4Z,7Z,10Z,13Z,16Z,19Z)-Docosahexaenoyl-CoA ⇌ CoA + (6Z,9Z,12Z,15Z,18Z,21Z)-3-Oxotetracosahexa-6,9,12,15,18,21-enoyl-CoA  (cytosol)
   Genes: NC_009089_1_1085 or NC_009089_1_2769

19. rxn07743, EC 2.3.1.16, 2.3.1.9
   Acetyl-CoA + (4Z,7Z,10Z,13Z,16Z)-Docosapentaenoyl-CoA ⇌ CoA + (6Z,9Z,12Z,15Z,18Z)-3-Oxotetracosapenta-6,9,12,15,18-enoyl-CoA  (cytosol)
   Genes: NC_009089_1_1085 or NC_009089_1_2769

20. 7-methyl-3-oxo-6-octenoyl-CoA:acetyl-CoA C-acyltransferase, EC 2.3.1.16, 2.3.1.9
   CoA + 7-Methyl-3-oxo-6-octenoyl-CoA ⇌ Acetyl-CoA + 5-Methylhex-4-enoyl-CoA  (cytosol)
   Genes: NC_009089_1_1085 or NC_009089_1_2769

21. 3-methylcrotonyl-CoA:acetyl-CoA C-acyltransferase, EC 2.3.1.16, 2.3.1.9
   CoA + 5-Methyl-3-oxo-4-hexenoyl-CoA ⇌ H+ + Acetyl-CoA + Dimethylacryloyl-CoA  (cytosol)
   Genes: NC_009089_1_1085 or NC_009089_1_2769

22. 2-oxobutanoate:ferredoxin 2-oxidoreductase (CoA-propionylating), EC 1.2.7.1
   CoA + 2-Oxobutyrate + 2 Oxidizedferredoxin → H+ + CO2 + Propionyl-CoA + 2 Reducedferredoxin  (cytosol)
   Genes: (NC_009089_1_126 or NC_009089_1_2284 or NC_009089_1_2518) and NC_009089_1_127

23. acetyl-CoA C-acyltransferase, putative / 3-ketoacyl-CoA thiolase, putative, EC 2.3.1.16, 2.3.1.9
   CoA + 3alpha,7alpha-Dihydroxy-5beta-24-oxocholestanoyl-CoA → Propionyl-CoA + Chenodeoxyglycocholoyl-CoA  (cytosol)
   Genes: NC_009089_1_1085 or NC_009089_1_2769

24. 3-ketoacyl-CoA thiolase, EC 2.3.1.16, 2.3.1.9
   CoA + 3-Oxostearoyl-CoA → H+ + Acetyl-CoA + Palmitoyl-CoA  (cytosol)
   Genes: NC_009089_1_1085 or NC_009089_1_2769

Subsystem: isopropanol biosynthesis (engineered)